One subsystem of 525381.4 (emmamglass/Bacterial_Pathogens_GENRE_Database), a genome-scale metabolic model of Streptococcus pneumoniae TCH8431/19A: 11 reactions and 17 genes.
The model file names no subsystems; reactions are grouped by the subsystem or pathway that their identifiers have in BiGG, VMH, KEGG or MetaCyc, so a group may be only a fragment of its pathway.
Identifiers like snt:SPT_1235 are KEGG genes, often of other species, which seem to stand in for this genome's matching genes.

reaction | equation | compartment | EC | gene rule | PMID
ATP:undecaprenol phosphotransferase | Undecaprenol + ATP => ADP + H+ + Undecaprenylphosphate | cytosol | 2.7.1.66 | snt:SPT_1235 | -
Udpmurac(Oyl-L-Ala-D-Gamma-Glu-L-Lys-D-Ala-D-Ala):Undecaprenyl-Phosphate Phospho-N-Acetylmuramoyl-Pentapeptide-Transferase | Undecaprenylphosphate + UDPMurAc(oyl-L-Ala-D-gamma-Glu-L-Lys-D-Ala-D-Ala) <=> MurAc(oyl-L-Ala-D-gamma-Glu-L-Lys-D-Ala-D-Ala)-diphospho- undecaprenol + UMP | cytosol | 2.7.8.13 | snc:HMPREF0837_10639 | -
Udp-N-Acetylmuramoyl-L-Alanyl-Gamma-D-Glutamyl-Meso-2,6-Diaminopimeloyl-D-Alanyl-D-Alanine:Undecaprenyl-Phosphate Phospho-N-Acetylmuramoyl-Pentapeptide-Transferase | UDP-N-acetylmuramoyl-L-alanyl-D-glutamyl-6-carboxy-L-lysyl-D-alanyl- D-alanine + Undecaprenylphosphate <=> Undecaprenyl-diphospho-N-acetylmuramoyl-L-alanyl-D-glutamyl-meso-2-6-diaminopimeloyl-D-alanyl-D-alanine + UMP | cytosol | 2.7.8.13 | snc:HMPREF0837_10639 | -
Udp-N-Acetyl-D-Glucosamine:Undecaprenyl-Diphospho-N-Acetylmuramoyl-L-Alanyl-Gamma-D-Glutamyl-Meso-2,6-Diaminopimeloyl-D-Alanyl-D-Alanine 4-Beta-N-Acetylglucosaminlytransferase | Undecaprenyl-diphospho-N-acetylmuramoyl-L-alanyl-D-glutamyl-meso-2-6-diaminopimeloyl-D-alanyl-D-alanine + UDP-N-acetylglucosamine <=> Undecaprenyl-diphospho-N-acetylmuramoyl--N-acetylglucosamine-L-ala-D-glu-meso-2-6-diaminopimeloyl-D-ala-D-ala + UDP | cytosol | 2.4.1.227 | snt:SPT_0711 | -
Udp-N-Acetyl-D-Glucosamine:N-Acetyl-Alpha-D-Muramyl(Oyl-L-Ala-Gamma-D-Glu-L-Lys-D-Ala-D-Ala)-Diphosphoundecaprenol 4-Beta-N-Acetylglucosaminlytransferase | UDP-N-acetylglucosamine + MurAc(oyl-L-Ala-D-gamma-Glu-L-Lys-D-Ala-D-Ala)-diphospho- undecaprenol <=> UDP + Undecaprenyl-diphospho-N-acetylmuramoyl-(N-acetylglucosamine)-L-alanyl-gamma-D-glutamyl-L-lysyl-D-alanyl-D-alanine | cytosol | 2.4.1.227 | snt:SPT_0711 | -
L-alanyl-tRNA:undecaprenyl-diphospho-N-acetylmuramoyl-(N-acetylglucosamine)-L-alanyl-gamma-D-glutamyl-L-lysyl-D-alanyl-D-alanine N6-alanyltransferase | Undecaprenyl-diphospho-N-acetylmuramoyl-(N-acetylglucosamine)-L-alanyl-gamma-D-glutamyl-L-lysyl-D-alanyl-D-alanine + L-Alanyl-tRNA <=> Undecaprenyl-diphospho-N-acetylmuramoyl-(N-acetylglucosamine)-L-alanyl-gamma-D-glutamyl-L-lysyl-(L-alanyl)-D-alanyl-D-alanine + H+ + tRNA(Ala) | cytosol | 2.3.2.10 | spw:SPCG_0575 | -
L-alanyl-tRNA:undecaprenyl-diphospho-N-acetylmuramoyl-(N-acetylglucosamine)-L-alanyl-gamma-D-glutamyl-L-lysyl-(L-alanyl)-D-alanyl-D-alanine alanyltransferase | L-Alanyl-tRNA + Undecaprenyl-diphospho-N-acetylmuramoyl-(N-acetylglucosamine)-L-alanyl-gamma-D-glutamyl-L-lysyl-(L-alanyl)-D-alanyl-D-alanine <=> Undecaprenyl-diphospho-N-acetylmuramoyl-(N-acetylglucosamine)-L-alanyl-gamma-D-glutamyl-L-lysyl-(L-alanyl-L-alanyl)-D-alanyl-D-alanine + tRNA(Ala) + H+ | cytosol | 2.3.2.- | spd:SPD_0536 | -
[Poly-N-Acetyl-D-Glucosaminyl-(1->4)-(N-Acetyl-D-Muramoylpentapeptide)]-Diphosphoundecaprenol:[N-Acetyl-D-Glucosaminyl-(1->4)-N-Acetyl-D-Muramoylpentapeptide]-Diphosphoundecaprenol Polysaccharidetransferase | Bactoprenyl diphosphate => Undecaprenyl-diphospho-N-acetylmuramoyl--N-acetylglucosamine-L-ala-D-glu-meso-2-6-diaminopimeloyl-D-ala-D-ala | cytosol | 2.4.1.129 | cah:CAETHG_2430 or kpd:CW740_01605 or agu:AS4_13390 or soo:FBF35_00530 or cpy:Cphy_1337 or ala:BFG52_05505 | -
Udp-N-Acetylmuramoyl-L-Alanyl-D-Glutamate:L-Lysine Gamma-Ligase (Adp-Forming) | UDP-N-acetylmuramoyl-L-alanyl-D-glutamate + ATP + L-Lysine => UDP-N-acetylmuramoyl-L-alanyl-D-glutamyl-L-lysine + ADP + Phosphate + H+ | cytosol | 6.3.2.7 | snt:SPT_1468 | -
Udp-N-Acetylmuramoyl-L-Alanyl-D-Glutamyl-L-Lysine:Alanyl-D-Alanine Ligase (Adp-Forming) | UDP-N-acetylmuramoyl-L-alanyl-D-glutamyl-L-lysine + ATP + Ala-Ala <=> UDP-N-acetylmuramoyl-L-alanyl-D-glutamyl-L-lysyl-D-alanyl-D-alanine + ADP + Phosphate + H+ | cytosol | 6.3.2.10 | sjj:SPJ_1565 or slac:SKTS_14590 or halk:CUU95_12670 | -
Undecaprenyl-diphosphate phosphohydrolase | Bactoprenyl diphosphate + H2O => Phosphate + 2 H+ + Undecaprenylphosphate | cytosol | 3.6.1.27 | snt:SPT_0529 or spn:SP_0457 | -

Genes: spd:SPD_0536, snc:HMPREF0837_10639, sjj:SPJ_1565, slac:SKTS_14590, halk:CUU95_12670, spw:SPCG_0575, snt:SPT_1235, cah:CAETHG_2430, kpd:CW740_01605, agu:AS4_13390, soo:FBF35_00530, cpy:Cphy_1337, ala:BFG52_05505, snt:SPT_1468, snt:SPT_0529, spn:SP_0457, snt:SPT_0711

Subsystem: Peptidoglycan biosynthesis